Metabolism of xenobiotics by cytochrome P450 in Listeria monocytogenes serotype 1/2a str. 98-2035
Subsystem of 1196178.3 (emmamglass/PATHGENN), a genome-scale metabolic model of Listeria monocytogenes serotype 1/2a str. 98-2035. It holds 21 reactions and 4 genes.
The model file names no subsystems; reactions are grouped by the subsystem or pathway that their identifiers have in BiGG, VMH, KEGG or MetaCyc, so a group may be only a fragment of its pathway.
The model names genes by KEGG entries, such as reh:H16_B1699. These are probably homologs, not this organism's own genes.

- Chloral hydrate + NADH + H+ <-> Trichloroethanol + H2O + NAD in the cytosol. Trichloroethanol:NAD+ oxidoreductase (EC 1.1.1.1), encoded by reh:H16_B1699 or btw:BF38_4662.
- 1,2-Dihydronaphthalene-1,2-diol + NADP -> 1,2-Naphthalenediol + NADPH + H+ in the cytosol. 1,2-Dihydronaphthalene-1,2-diol dehydrogenase (EC 1.3.1.20), encoded by ppeo:ABE82_04575.
- 2,3-Epoxyaflatoxin B1 + GSH <-> Aflatoxin B1exo-8,9-epoxide-GSH in the cytosol. glutathione-S-transferase (EC 2.5.1.18), encoded by sar:SAR0971.
- 2,2-Dichlorooxirane + GSH <-> 2-(S-Glutathionyl)acetyl chloride + H+ + Cl- in the cytosol. 1,1-Dichloroethylene-Epoxide:Glutathione S-(Chloroepoxyethyl)Transferase [2-(S-Glutathionyl)Acetyl-Chloride-Forming] (EC 2.5.1.18), encoded by sar:SAR0971.
- TCE + GSH <-> DCVG + H+ + Cl- in the cytosol. Trichloroethene:Glutathione S-(1,2-Dichlorovinyl)Transferase (EC 2.5.1.18), encoded by sar:SAR0971.
- GSH + 2-(S-Glutathionyl)acetyl chloride <-> 2-(S-Glutathionyl)acetyl glutathione + H+ + Cl- in the cytosol. 2-(S-Glutathionyl)Acetyl-Chloride:Glutathione 2-(S-Glutathionyl)Acetyltransferase (EC 2.5.1.18), encoded by sar:SAR0971.
- Chloroacetyl chloride + GSH <-> S-(2-Chloroacetyl)glutathione + H+ + Cl- in the cytosol. Chloroacetyl-Chloride:Glutathione S-Chloroacetyltransferase (EC 2.5.1.18), encoded by sar:SAR0971.
- 1-Nitronaphthalene-5,6-oxide + GSH <-> 1-Nitro-5-hydroxy-6-glutathionyl-5,6-dihydronaphthalene in the cytosol. 1-Nitro-5-Hydroxy-6-Glutathionyl-5,6-Dihydronaphthalene Glutathione-Lyase (Epoxide-Forming) (EC 2.5.1.18), encoded by sar:SAR0971.
- 1-Nitronaphthalene-7,8-oxide + GSH <-> 1-Nitro-7-hydroxy-8-glutathionyl-7,8-dihydronaphthalene in the cytosol. 1-Nitro-7-Hydroxy-8-Glutathionyl-7,8-Dihydronaphthalene Glutathione-Lyase (Epoxide-Forming) (EC 2.5.1.18), encoded by sar:SAR0971.
- Bromobenzene-2,3-oxide + GSH <-> 2,3-Dihydro-2-S-glutathionyl-3-hydroxy bromobenzene in the cytosol. 2,3-Dihydro-2-S-Glutathionyl-3-Hydroxy Bromobenzene Glutathione-Lyase (Epoxide-Forming) (EC 2.5.1.18), encoded by sar:SAR0971.
- Benzo[a]pyrene-cis-7,8-dihydrodiol + GSH <-> 7,8-Dihydro-7-hydroxy-8-S-glutathionyl-benzo[a]pyrene + H2O in the cytosol. 7,8-dihydro-7-hydroxy-8-S-glutathionyl-benzo[a]pyrene hydrolase (EC 2.5.1.18), encoded by sar:SAR0971.
- (1S,2R)-Naphthalene epoxide + GSH <-> (1S)-Hydroxy-(2S)-glutathionyl-1,2-dihydronaphthalene in the cytosol. (1S)-Hydroxy-(2S)-Glutathionyl-1,2-Dihydronaphthalene Glutathione-Lyase (Epoxide-Forming) (EC 2.5.1.18), encoded by sar:SAR0971.
- 2,2-Dichloroacetaldehyde + GSH <-> S-(2,2-Dichloro-1-hydroxy)ethyl glutathione in the cytosol. S-(2,2-Dichloro-1-Hydroxy)Ethyl-Glutathione 2,2-Dichloroacetaldehyde-Lyase (Glutathione-Forming) (EC 2.5.1.18), encoded by sar:SAR0971.
- Benzo[a]pyrene-4,5-oxide + GSH <-> 4,5-Dihydro-4-hydroxy-5-S-glutathionyl-benzo[a]pyrene in the cytosol. 4,5-Dihydro-4-Hydroxy-5-S-Glutathionyl-Benzo[A]Pyrene Glutathione-Lyase (Epoxide-Forming) (EC 2.5.1.18), encoded by sar:SAR0971.
- 2-Bromoacetaldehyde + GSH <-> HBr + S-(Formylmethyl)glutathione + H+ in the cytosol. 2-Bromoacetaldehyde:Glutathione S-(Formylmethyl)Transferase (EC 2.5.1.18), encoded by sar:SAR0971.
- 1,2-Dibromoethane + GSH <-> Glutathione episulfonium ion + H+ + 2 HBr in the cytosol. 1,2-Dibromoethane:Glutathione Ethylenetransferase (EC 2.5.1.18), encoded by sar:SAR0971.
- GSH + (1S,2R)-Naphthalene epoxide <-> (1R)-Glutathionyl-(2R)-hydroxy-1,2-dihydronaphthalene in the cytosol. (1R)-Glutathionyl-(2R)-Hydroxy-1,2-Dihydronaphthalene Glutathione-Lyase (Epoxide-Forming) (EC 2.5.1.18), encoded by sar:SAR0971.
- Bromobenzene-3,4-oxide + GSH <-> 3,4-Dihydro-3-hydroxy-4-S-glutathionyl bromobenzene in the cytosol. 3,4-Dihydro-3-Hydroxy-4-S-Glutathionyl Bromobenzene Glutathione-Lyase (Epoxide-Forming) (EC 2.5.1.18), encoded by sar:SAR0971.
- GSH + 1-Nitronaphthalene-5,6-oxide <-> 1-Nitro-5-glutathionyl-6-hydroxy-5,6-dihydronaphthalene in the cytosol. 1-Nitro-5-Glutathionyl-6-Hydroxy-5,6-Dihydronaphthalene Glutathione-Lyase (Epoxide-Forming) (EC 2.5.1.18), encoded by sar:SAR0971.
- (1R,2S)-Naphthalene epoxide + GSH <-> (1R)-Hydroxy-(2R)-glutathionyl-1,2-dihydronaphthalene in the cytosol. (1R)-Hydroxy-(2R)-Glutathionyl-1,2-Dihydronaphthalene Glutathione-Lyase (Epoxide-Forming) (EC 2.5.1.18), encoded by sar:SAR0971.
- GSH + 1-Nitronaphthalene-7,8-oxide <-> 1-Nitro-7-glutathionyl-8-hydroxy-7,8-dihydronaphthalene in the cytosol. 1-Nitro-7-Glutathionyl-8-Hydroxy-7,8-Dihydronaphthalene Glutathione-Lyase (Epoxide-Forming) (EC 2.5.1.18), encoded by sar:SAR0971.

Genes: reh:H16_B1699, btw:BF38_4662, ppeo:ABE82_04575, sar:SAR0971